PWY-8440 in an organism or community that the file does not name
Subsystem of BO (cumbof/muODE), a genome-scale metabolic model of an organism or community that the file does not name. It holds 17 reactions and 11 genes.

reaction | equation | compartment | EC | gene rule | PMID
rxn01138_c0: Adenosine:phosphate alpha-D-ribosyltransferase | Phosphate + Adenosine ⇌ Adenine + Ribose 1-phosphate | cytosol | 2.4.2.1 | CP012938_1_2407 or CP012938_1_4565 | -
rxn01859_c0: Deoxyadenosine:orthophosphate ribosyltransferase | Phosphate + Deoxyadenosine ⇌ Adenine + deoxyribose-1-phosphate | cytosol | 2.4.2.1 | CP012938_1_2407 or CP012938_1_4565 | -
rxn01446_c0: Deoxyguanosine:orthophosphate ribosyltransferase | Phosphate + Deoxyguanosine ⇌ Guanine + deoxyribose-1-phosphate | cytosol | 2.4.2.1 | CP012938_1_2407 or CP012938_1_4565 | -
rxn01548_c0: guanosine:phosphate alpha-D-ribosyltransferase | Phosphate + Guanosine ⇌ Ribose 1-phosphate + Guanine | cytosol | 2.4.2.1 | CP012938_1_2407 or CP012938_1_4565 | -
rxn01358_c0: inosine:phosphate alpha-D-ribosyltransferase | Phosphate + Inosine ⇌ Ribose 1-phosphate + HYXN | cytosol | 2.4.2.1 | CP012938_1_2407 or CP012938_1_4565 | -
rxn01985_c0: Deoxyinosine:orthophosphate ribosyltransferase | Phosphate + Deoxyinosine ⇌ HYXN + deoxyribose-1-phosphate | cytosol | 2.4.2.1 | CP012938_1_2407 or CP012938_1_4565 | -
rxn01799_c0: deoxyuridine:orthophosphate 2-deoxy-D-ribosyltransferase | Phosphate + Deoxyuridine ⇌ Uracil + deoxyribose-1-phosphate | cytosol | 2.4.2.1 | CP012938_1_2407 or CP012938_1_4565 | -
rxn01684_c0: purine-nucleoside:phosphate ribosyltransferase | Phosphate + Nebularine ⇌ Ribose 1-phosphate + Purine | cytosol | 2.4.2.1 | CP012938_1_2407 or CP012938_1_4565 | -
rxn01305_c0: 1,2-Ethanediol:NAD+ oxidoreductase | NAD + 1,2-Ethanediol ⇌ H+ + NADH + Glycolaldehyde | cytosol | 1.1.1.77 | CP012938_1_3824 | -
rxn01615_c0: Propane-1,2-diol:NAD+ oxidoreductase | NAD + 1,2-Propanediol ⇌ H+ + NADH + L-Lactaldehyde | cytosol | 1.1.1.77 | CP012938_1_3824 | -
rxn01620_c0: L-Fuculose-1-phosphate lactaldehyde-lyase | L-Fuculose1-phosphate ⇌ Glycerone-phosphate + L-Lactaldehyde | cytosol | 4.1.2.17 | CP012938_1_1262 or CP012938_1_1265 or CP012938_1_3650 | -
rxn15317_c0: (S)-Propane-1,2-diol:NAD+ oxidoreductase | NAD + (2S)-propane-1,2-diol ⇌ H+ + NADH + L-Lactaldehyde | cytosol | 1.1.1.77 | CP012938_1_3824 | -
rxn01646_c0: N-Ribosylnicotinamide:orthophosphate ribosyltransferase | Phosphate + N-Ribosylnicotinamide → H+ + Ribose 1-phosphate + Nicotinamide | cytosol | 2.4.2.1 | CP012938_1_2407 or CP012938_1_4565 | -
rxn01647_c0: Nicotinate D-ribonucleoside:orthophosphate ribosyltransferase | Phosphate + Nicotinate D-ribonucleoside → H+ + Ribose 1-phosphate + Niacin | cytosol | 2.4.2.1 | CP012938_1_2407 or CP012938_1_4565 | -
rxn01649_c0: Xanthosine:orthophosphate ribosyltransferase | Phosphate + Xanthosine → Ribose 1-phosphate + XAN | cytosol | 2.4.2.1 | CP012938_1_2407 or CP012938_1_4565 | -
rxn02209_c0: (R)-Propane-1,2-diol:NAD+ oxidoreductase | NAD + (R)-1,2-Propanediol ⇌ H+ + NADH + D-Lactaldehyde | cytosol | 1.1.1.77 | CP012938_1_3824 | -
rxn10594_c0: ribose 1,5-bisphosphate isomerase | Ribose 1,5-bisphosphate ⇌ 2 H+ + D-Ribulose 1,5-bisphosphate | cytosol | 5.3.1.29 | CP012938_1_2345 or CP012938_1_2930 or CP012938_1_3099 or CP012938_1_3992 or CP012938_1_4580 | -

Genes: CP012938_1_2407, CP012938_1_4565, CP012938_1_3824, CP012938_1_1262, CP012938_1_1265, CP012938_1_3650, CP012938_1_2345, CP012938_1_2930, CP012938_1_3099, CP012938_1_3992, CP012938_1_4580